One subsystem of Citrobacter_portucalensis_Metacyc (JunGeng/Microbiota-D3), a genome-scale metabolic model of Citrobacter portucalensis: 6 reactions and 5 genes.

1. inosine monophosphate cyclohydrolase;IMP cyclohydrolase, EC 3.5.4.10
   IMP + H2O <=> 5-formamido-1-(5-phospho-D-ribosyl)-imidazole-4-carboxamide  (system)
   Genes: WP_008787105.1

2. phosphoribosylaminoimidazolecarboxamide formyltransferase;AICAR transformylase;aminoimidazole carboxamide ribonucleotide formyltransferase, EC 2.1.2.3
   5-amino-1-(5-phospho-D-ribosyl)imidazole-4-carboxamide + FORMYL-THF-GLU-N <=> 5-formamido-1-(5-phospho-D-ribosyl)-imidazole-4-carboxamide + H4PteGlun  (system)
   Genes: WP_008787105.1

3. 5-(carboxyamino)imidazole ribonucleotide synthase, EC 6.3.4.18
   5-amino-1-(5-phospho-beta-D-ribosyl)imidazole + ATP + hydrogencarbonate => ADP + N5-carboxyaminoimidazole ribonucleotide + 2 H+ + phosphate  (system)
   Genes: WP_079934833.1

4. N5-carboxyaminoimidazole ribonucleotide mutase, EC 5.4.99.18
   N5-carboxyaminoimidazole ribonucleotide => 5-amino-1-(5-phospho-D-ribosyl)imidazole-4-carboxylate  (system)
   Genes: WP_008784000.1
   Evidence: PMID 8117684

5. phosphoribosylaminoimidazole-succinocarboxamide synthase;phosphoribosylamidoimidazole-succinocarboxamide synthetase, EC 6.3.2.6
   ATP + L-aspartate + 5-amino-1-(5-phospho-D-ribosyl)imidazole-4-carboxylate => ADP + 5'-phosphoribosyl-4-(N-succinocarboxamide)-5-aminoimidazole + H+ + phosphate  (system)
   Genes: purC [WP_003835086.1]

6. adenylosuccinate lyase;SAICAR lyase;5'-phosphoribosyl-4-(N-succinocarboxamide)-5-aminoimidazole lyase, EC 4.3.2.2
   5'-phosphoribosyl-4-(N-succinocarboxamide)-5-aminoimidazole <=> 5-amino-1-(5-phospho-D-ribosyl)imidazole-4-carboxamide + fumarate  (system)
   Genes: WP_079935309.1

Subsystem: inosine-5'-phosphate biosynthesis I